KBase model GCF_000014265.1: Phenylalanine, tyrosine and tryptophan biosynthesis
Organism: Trichodesmium erythraeum IMS101
19 reactions and 19 genes.
The model file names no subsystems; reactions are grouped by the subsystem or pathway that their identifiers have in BiGG, VMH, KEGG or MetaCyc, so a group may be only a fragment of its pathway.

1. L-arogenate:NADP+ oxidoreductase (rxn00526_c0), EC 1.3.1.78, 1.3.1.79
   NADP + Pretyrosine → NADPH + CO2 + L-Tyrosine  (cytosol)
   Genes: TERY_RS12915

2. ATP:shikimate 3-phosphotransferase (rxn01739_c0), EC 2.7.1.71
   ATP + Shikimate ⇌ ADP + H+ + 3-phosphoshikimate  (cytosol)
   Genes: TERY_RS06975

3. Phosphoenolpyruvate:3-phosphoshikimate 5-O-(1-carboxyvinyl)-transferase (rxn02476_c0), EC 2.5.1.19
   Phosphoenolpyruvate + 3-phosphoshikimate ⇌ Phosphate + 5-O--1-Carboxyvinyl-3-phosphoshikimate  (cytosol)
   Genes: TERY_RS23605

4. 5-O-(1-Carboxyvinyl)-3-phosphoshikimate phosphate-lyase (chorismate-forming) (rxn01255_c0), EC 4.2.3.5
   5-O--1-Carboxyvinyl-3-phosphoshikimate → Phosphate + Chorismate  (cytosol)
   Genes: TERY_RS13785

5. Chorismate pyruvate-lyase (amino-accepting) (rxn00727_c0), EC 4.1.3.27
   L-Glutamine + Chorismate → Pyruvate + L-Glutamate + H+ + Anthranilate  (cytosol)
   Genes: TERY_RS24270 and TERY_RS18205

6. N-(5-Phospho-D-ribosyl)anthranilate:pyrophosphate phosphoribosyl-transferase (rxn00791_c0), EC 2.4.2.18
   Anthranilate + PRPP → PPi + H+ + N-5-phosphoribosyl-anthranilate  (cytosol)
   Genes: TERY_RS10990

7. N-(5-Phospho-beta-D-ribosyl)anthranilate ketol-isomerase (rxn02508_c0), EC 5.3.1.24
   N-5-phosphoribosyl-anthranilate ⇌ 1-(2-carboxyphenylamino)-1-deoxyribulose 5-phosphate  (cytosol)
   Genes: TERY_RS18855

8. 1-(2-Carboxyphenylamino)-1-deoxy-D-ribulose-5-phosphate carboxy-lyase(cyclizing) (rxn02507_c0), EC 4.1.1.48
   H+ + 1-(2-carboxyphenylamino)-1-deoxyribulose 5-phosphate → H2O + CO2 + Indoleglycerol phosphate  (cytosol)
   Genes: TERY_RS15190

9. (1S,2R)-1-C-(indol-3-yl)glycerol 3-phosphate D-glyceraldehyde-3-phosphate-lyase (rxn01682_c0), EC 4.1.2.8, 4.2.1.20
   Indoleglycerol phosphate ⇌ Glyceraldehyde3-phosphate + indol  (cytosol)
   Genes: TERY_RS02735 and TERY_RS21710

10. L-serine hydro-lyase (adding indole; L-tryptophan-forming) (rxn00474_c0), EC 4.2.1.122, 4.2.1.20
   L-Serine + indol → H2O + L-Tryptophan  (cytosol)
   Genes: TERY_RS02735 and TERY_RS21710

11. Chorismate pyruvatemutase (rxn01256_c0), EC 5.4.99.5
   Chorismate → Prephenate  (cytosol)
   Genes: TERY_RS11905

12. prephenate hydro-lyase (decarboxylating; phenylpyruvate-forming) (rxn01000_c0), EC 4.2.1.51, 4.2.1.91
   H+ + Prephenate → H2O + CO2 + Phenylpyruvate  (cytosol)
   Genes: TERY_RS02265

13. L-arogenate:2-oxoglutarate aminotransferase (rxn01270_c0), EC 2.6.1.57, 2.6.1.78
   Oxaloacetate + Pretyrosine ⇌ L-Aspartate + Prephenate  (cytosol)
   Genes: TERY_RS16930

14. chorismate pyruvate-lyase (amino-accepting; anthranilate-forming) (rxn00726_c0), EC 4.1.3.27
   NH3 + Chorismate → H2O + Pyruvate + H+ + Anthranilate  (cytosol)
   Genes: TERY_RS24270 and TERY_RS18205

15. Shikimate:NADP+ 3-oxidoreductase (rxn01740_c0), EC 1.1.1.25, 1.1.1.282
   NADP + Shikimate ⇌ NADPH + H+ + 3-Dehydroshikimate  (cytosol)
   Genes: TERY_RS10370

16. Phosphoenolpyruvate:D-erythrose-4-phosphate C-(1-carboxyvinyl)transferase (phosphate hydrolysing, 2-carboxy-2-oxoethyl-forming) (rxn01332_c0), EC 2.5.1.54, 4.1.2.15
   H2O + Phosphoenolpyruvate + D-Erythrose4-phosphate → Phosphate + DAHP  (cytosol)
   Genes: TERY_RS21920 and TERY_RS00740

17. 2-Dehydro-3-deoxy-D-arabino-heptonate 7-phosphate phosphate-lyase (cyclyzing) (rxn02212_c0), EC 4.2.3.4
   DAHP → Phosphate + 5-Dehydroquinate  (cytosol)
   Genes: TERY_RS24160

18. 3-Dehydroquinate hydro-lyase (rxn02213_c0), EC 4.2.1.10
   5-Dehydroquinate → H2O + 3-Dehydroshikimate  (cytosol)
   Genes: TERY_RS12745

19. L-arogenate:NAD+ oxidoreductase (rxn00525_c0), EC 1.3.1.43, 1.3.1.79
   NAD + Pretyrosine → NADH + CO2 + L-Tyrosine  (cytosol)
   Genes: TERY_RS12915